One subsystem of Megasphaera_sp__UPII_135-E_SEED_model (LuisSoares/MMinte), a genome-scale metabolic model of Megasphaera sp. UPII 135-E: 3 reactions and 3 genes.
The model file names no subsystems; reactions are grouped by the subsystem or pathway that their identifiers have in BiGG, VMH, KEGG or MetaCyc, so a group may be only a fragment of its pathway.

reaction | equation | compartment | EC | gene rule | PMID
(S)-3-Hydroxybutanoyl-CoA:NADP+ oxidoreductase | NADP + (S)-3-Hydroxybutyryl-CoA <=> NADPH + H+ + Acetoacetyl-CoA | cytosol_0 | 1.1.1.157 | (fig|1000569.4.peg.1227 or RefSeq.1000569.4.NZ_AFUG01000040.CDS.42798.43658.rev) or (fig|1000569.4.peg.1227 or RefSeq.1000569.4.NZ_AFUG01000040.CDS.42798.43658.rev) | -
rxn11610 | H2O + 4-Carboxy-2-hydroxymuconate semialdehyde <=> Formate + H+ + 4-Methylene-2-oxoglutarate | cytosol_0 | 3.7.1.- | fig|1000569.4.peg.94 | -
rxn03873 | 2 H2O + 6-Ketoxycyclohex-1-ene-1-carboxyl-CoA <=> H+ + 3-Hydroxypimelyl-CoA | cytosol_0 | 3.7.1.-, 3.7.1.21 | fig|1000569.4.peg.94 | -

Subsystem: Benzoate degradation